A KEGG organism pathway
Organism: Chlamydotis macqueenii (Macqueen's bustard) (Eukaryotes > Animals > Birds > other Neoaves) (part 7 of 11)
Projected from a reference pathway through KEGG orthologs, so not all of it need apply to this organism.

[Further reactions]
  trans,trans-Farnesyl diphosphate <=> Squalene. 2 trans,trans-Farnesyl diphosphate + NADPH + H+ <=> Squalene + 2 Diphosphate + NADP+ (R06223, EC 2.5.1.21). Catalysed by farnesyl-diphosphate farnesyltransferase: FDFT1.
  Lanosterol <=> 4,4-Dimethyl-5alpha-cholesta-8,14,24-trien-3beta-ol. Lanosterol + 6 Reduced ferredoxin + 6 H+ + 3 Oxygen <=> 4,4-Dimethyl-5alpha-cholesta-8,14,24-trien-3beta-ol + Formate + 6 Oxidized ferredoxin + 4 H2O (R12323, EC 1.14.15.36). Catalysed by sterol 14alpha-demethylase: CYP51A1.
  Desmosterol <=> Cholesterol. Cholesterol + NADP+ <=> Desmosterol + H+ + NADPH (R01457, EC 1.3.1.72). Catalysed by Delta24-sterol reductase: DHCR24.
  7-Dehydrodesmosterol <=> 7-Dehydrocholesterol. 7-Dehydrodesmosterol + NADPH + H+ <=> 7-Dehydrocholesterol + NADP+ (R07507, EC 1.3.1.72). Catalysed by Delta24-sterol reductase: DHCR24.
  Lathosterol <=> 5alpha-Cholesta-7,24-dien-3beta-ol. Lathosterol + NADP+ <=> 5alpha-Cholesta-7,24-dien-3beta-ol + NADPH + H+ (R05703, EC 1.3.1.72). Catalysed by Delta24-sterol reductase: DHCR24.
  2-Methylpropanoyl-CoA <=> 2-Methylprop-2-enoyl-CoA. 2-Methylpropanoyl-CoA + Acceptor <=> 2-Methylprop-2-enoyl-CoA + Reduced acceptor (R02661, EC 1.3.8.1, 1.3.8.5, 1.3.8.7, 1.3.99.-). Catalysed by butyryl-CoA dehydrogenase: ACADS; acyl-CoA dehydrogenase: ACADM; short-chain 2-methylacyl-CoA dehydrogenase: ACADSB; isobutyryl-CoA dehydrogenase: ACAD8 (104473927).
  2-Methylprop-2-enoyl-CoA <=> (S)-3-Hydroxyisobutyryl-CoA. 2-Methylprop-2-enoyl-CoA + H2O <=> (S)-3-Hydroxyisobutyryl-CoA (R04224, EC 4.2.1.17). Catalysed by enoyl-CoA hydratase / 3-hydroxyacyl-CoA dehydrogenase / 3,2-trans-enoyl-CoA isomerase: EHHADH; enoyl-CoA hydratase / long-chain 3-hydroxyacyl-CoA dehydrogenase: HADHA.
  (S)-3-Hydroxyisobutyryl-CoA <=> (S)-3-Hydroxyisobutyrate. (S)-3-Hydroxyisobutyryl-CoA + H2O <=> CoA + (S)-3-Hydroxyisobutyrate (R05064, EC 3.1.2.4). Catalysed by 3-hydroxyisobutyryl-CoA hydrolase: HIBCH.
  (S)-3-Hydroxyisobutyrate <=> (S)-Methylmalonate semialdehyde. (S)-3-Hydroxyisobutyrate + NAD+ <=> (S)-Methylmalonate semialdehyde + NADH + H+ (R05066, EC 1.1.1.31). Catalysed by 3-hydroxyisobutyrate dehydrogenase: HIBADH (104484933).
  (S)-Methylmalonate semialdehyde <=> Propanoyl-CoA. (S)-Methylmalonate semialdehyde + CoA + NAD+ <=> Propanoyl-CoA + CO2 + NADH + H+ (R00935, EC 1.2.1.27). Catalysed by malonate-semialdehyde dehydrogenase (acetylating) / methylmalonate-semialdehyde dehydrogenase: ALDH6A1.
  (S)-Methylmalonate semialdehyde <=> Methylmalonate. (S)-Methylmalonate semialdehyde + NAD+ + H2O <=> Methylmalonate + NADH + H+ (R03869, EC 1.2.1.3). Catalysed by aldehyde dehydrogenase (NAD+): ALDH2, ALDH3A2; aldehyde dehydrogenase family 9 member A1: ALDH9A1; aldehyde dehydrogenase family 7 member A1: ALDH7A1.
  (S)-Methylmalonate semialdehyde <=> Methylmalonate. Methylmalonate + Hydrogen peroxide <=> (S)-Methylmalonate semialdehyde + Oxygen + H2O (R03871, EC 1.2.3.1). Catalysed by aldehyde oxidase: 104483252, 104483254.
  (S)-Methylmalonate semialdehyde <=> L-3-Aminoisobutanoate. L-3-Aminoisobutanoate + 2-Oxoglutarate <=> (S)-Methylmalonate semialdehyde + L-Glutamate (R04188, EC 2.6.1.22). Catalysed by 4-aminobutyrate aminotransferase / (S)-3-amino-2-methylpropionate transaminase: ABAT.
  2-Methylpropanoyl-CoA <=> [Dihydrolipoyllysine-residue (2-methylpropanoyl)transferase] S-(2-methylpropanoyl)dihydrolipoyllysine. 2-Methylpropanoyl-CoA + Enzyme N6-(dihydrolipoyl)lysine <=> CoA + [Dihydrolipoyllysine-residue (2-methylpropanoyl)transferase] S-(2-methylpropanoyl)dihydrolipoyllysine (R02662, EC 2.3.1.168). Catalysed by 2-oxoisovalerate dehydrogenase E2 component (dihydrolipoyl transacylase): DBT.
  (9Z,12Z,15Z)-Octadecatrienoic acid <=> Phosphatidylcholine. Phosphatidylcholine + H2O <=> 1-Acyl-sn-glycero-3-phosphocholine + (9Z,12Z,15Z)-Octadecatrienoic acid (R07859, EC 3.1.1.4). Catalysed by secretory phospholipase A2: PLA2G12A (104476966), PLA2G1B (104478056), PLA2G12B (104479548), 104481870, PLA2G10 (104483988), 104484482, 104484485, 104484486; cytosolic phospholipase A2: 104477947, 104477948, PLA2G4F (104478126), 104479676, 104479677, 104479783, PLA2G4A (104486295), 104487005, 104487006; calcium-independent phospholipase A2: PLA2G6 (104481457).
  Phosphatidylcholine <=> Phosphatidate. Phosphatidylcholine + H2O <=> Phosphatidate + Choline (R01310, EC 3.1.4.4). Catalysed by phospholipase D1/2: PLD1 (104484495); phospholipase D3/4: PLD4 (104476342).
  Phosphatidylcholine <=> Phosphatidylserine. Phosphatidylcholine + L-Serine <=> Phosphatidylserine + Choline (R07377). Catalysed by phosphatidylserine synthase 1: PTDSS1 (104485975).
  Phenylpyruvate <=> 2-Hydroxyphenylacetate. Phenylpyruvate + Oxygen <=> 2-Hydroxyphenylacetate + CO2 (R01372, EC 1.13.11.27). Catalysed by 4-hydroxyphenylpyruvate dioxygenase: HPD.
  Phenylpyruvate <=> 2-Hydroxy-3-phenylpropenoate (R01378, EC 5.3.2.1). Catalysed by phenylpyruvate tautomerase: MIF (104486928).
  L-Phenylalanine <=> Phenylpyruvate. L-Phenylalanine + H2O + Oxygen <=> Phenylpyruvate + Ammonia + Hydrogen peroxide (R00689, EC 1.4.3.2). Catalysed by L-amino-acid oxidase: IL4I1.
  3-Fumarylpyruvate <=> Fumarate + Pyruvate. 3-Fumarylpyruvate + H2O <=> Fumarate + Pyruvate (R01085, EC 3.7.1.5). Catalysed by acylpyruvate hydrolase: FAHD1 (104482459).
  Gentisate aldehyde <=> 2,5-Dihydroxybenzoate. 2,5-Dihydroxybenzoate + Hydrogen peroxide <=> Gentisate aldehyde + Oxygen + H2O (R02657, EC 1.2.3.1). Catalysed by aldehyde oxidase: 104483252, 104483254.
  L-Phenylalanine <=> Phenethylamine. L-Phenylalanine <=> Phenethylamine + CO2 (R00699, EC 4.1.1.28). Catalysed by aromatic-L-amino-acid/L-tryptophan decarboxylase: DDC.
  L-Phenylalanine <=> L-Tyrosine. Tetrahydrobiopterin + L-Phenylalanine + Oxygen <=> Dihydrobiopterin + L-Tyrosine + H2O (R01795, EC 1.14.16.1). Catalysed by phenylalanine-4-hydroxylase: PAH (104474665).
  L-Tyrosine + 3,4-Dihydroxy-L-phenylalanine <=> Dopaquinone. 3,4-Dihydroxy-L-phenylalanine + L-Tyrosine + Oxygen <=> Dopaquinone + 3,4-Dihydroxy-L-phenylalanine + H2O (R02078, EC 1.14.18.1). Catalysed by tyrosinase: TYR.
  3-(4-Hydroxyphenyl)pyruvate <=> 2-Hydroxy-3-(4-hydroxyphenyl)propenoate (R03342, EC 5.3.2.1). Catalysed by phenylpyruvate tautomerase: MIF.
  4-Coumaryl alcohol <=> p-Hydroxyphenyl lignin (R04007, EC 1.11.1.7). Catalysed by peroxiredoxin 6: PRDX6 (104477923).
  Coniferyl alcohol <=> Guaiacyl lignin (R02596, EC 1.11.1.7). Catalysed by peroxiredoxin 6: PRDX6.
  Sinapyl alcohol <=> Syringyl lignin (R03919, EC 1.11.1.7). Catalysed by peroxiredoxin 6: PRDX6.
  cis-Aconitate <=> Itaconate. cis-Aconitate <=> Itaconate + CO2 (R02243, EC 4.1.1.6). Catalysed by aconitate decarboxylase: ACOD1 (104480716), 104487083.
  Citrate <=> beta-Citryl-L-glutamate. ATP + Citrate + L-Glutamate <=> ADP + Orthophosphate + beta-Citryl-L-glutamate (R10677, EC 6.3.1.17). Catalysed by beta-citrylglutamate/N-acetylaspartylglutamate synthase: RIMKLB (104474785).
  3-Phospho-D-glyceroyl phosphate <=> 2,3-Bisphospho-D-glycerate (R01662, EC 5.4.2.4). Catalysed by bisphosphoglycerate/phosphoglycerate mutase: BPGM.
  2,3-Bisphospho-D-glycerate <=> 3-Phospho-D-glycerate. 2,3-Bisphospho-D-glycerate + Protein histidine <=> 3-Phospho-D-glycerate + Protein N(tau)-phospho-L-histidine (R01516, EC 5.4.2.11). Catalysed by bisphosphoglycerate/phosphoglycerate mutase: BPGM.
  2,3-Bisphospho-D-glycerate <=> 2-Phospho-D-glycerate. 2,3-Bisphospho-D-glycerate + H2O <=> 2-Phospho-D-glycerate + Orthophosphate (R09532, EC 3.1.3.80). Catalysed by multiple inositol-polyphosphate phosphatase / 2,3-bisphosphoglycerate 3-phosphatase: MINPP1 (104486342).
  D-Ribulose 5-phosphate <=> D-Ribulose. ATP + D-Ribulose <=> ADP + D-Ribulose 5-phosphate (R01526, EC 2.7.1.47). Catalysed by D-ribulokinase: FGGY (104486595).
  GTP <=> GMP. GTP + H2O <=> GMP + Diphosphate (R00426, EC 3.6.1.9). Catalysed by ectonucleotide pyrophosphatase/phosphodiesterase family member 1/3: ENPP3, ENPP1.
  GMP <=> GDP. GDP + H2O <=> GMP + Orthophosphate (R00328, EC 3.6.1.5, 3.6.1.6). Catalysed by apyrase: 104473615, ENTPD1, 104484463, ENTPD3; ectonucleoside triphosphate diphosphohydrolase 5/6: ENTPD6 (104473859), ENTPD5 (104474367); soluble calcium-activated nucleotidase 1: CANT1 (104473532); ectonucleoside triphosphate diphosphohydrolase 4: ENTPD4 (104479976).
  GDP <=> GTP. GTP + H2O <=> GDP + Orthophosphate (R00335, EC 3.6.1.5). Catalysed by apyrase: 104473615, ENTPD1, 104484463, ENTPD3.
  Guanosine 3'-diphosphate 5'-triphosphate <=> Guanosine 3',5'-bis(diphosphate). Guanosine 3'-diphosphate 5'-triphosphate + H2O <=> Guanosine 3',5'-bis(diphosphate) + Orthophosphate (R03409, EC 3.6.1.11). Catalysed by exopolyphosphatase: PRUNE1 (104482184).
  GDP <=> GTP. GTP + Pyruvate <=> GDP + Phosphoenolpyruvate (R00430, EC 2.7.1.40). Catalysed by pyruvate kinase: PKM.
  GTP <=> 3',5'-Cyclic GMP. GTP <=> 3',5'-Cyclic GMP + Diphosphate (R00434, EC 4.6.1.1, 4.6.1.2). Catalysed by adenylate cyclase 5: ADCY5 (104476957); adenylate cyclase 7: ADCY7 (104479655); adenylate cyclase 9: ADCY9 (104477171); guanylate cyclase soluble subunit alpha: GUCY1A1 (104485359); guanylate cyclase soluble subunit beta: 104480780, GUCY1B1 (104485299); heat-stable enterotoxin receptor: GUCY2C (104473141); atrial natriuretic peptide receptor 2: 104473196.
  3',5'-Cyclic GMP <=> GMP. 3',5'-Cyclic GMP + H2O <=> GMP (R01234, EC 3.1.4.17, 3.1.4.35). Catalysed by dual 3',5'-cyclic-AMP and -GMP phosphodiesterase 11: PDE11A (104481157); calcium/calmodulin-dependent 3',5'-cyclic nucleotide phosphodiesterase: PDE1A (104486557); rod cGMP-specific 3',5'-cyclic phosphodiesterase subunit beta: PDE6B (104479371); cone cGMP-specific 3',5'-cyclic phosphodiesterase subunit alpha': PDE6C (104486596); retinal rod rhodopsin-sensitive cGMP 3',5'-cyclic phosphodiesterase subunit delta: PDE6D (104481225); retinal cone rhodopsin-sensitive cGMP 3',5'-cyclic phosphodiesterase subunit gamma: PDE6H (104476326); high affinity cGMP-specific 3',5'-cyclic phosphodiesterase 9: PDE9A (104486354); cGMP-specific 3',5'-cyclic phosphodiesterase: PDE5A (104480730); cAMP and cAMP-inhibited cGMP 3',5'-cyclic phosphodiesterase 10: PDE10A (104473587); cGMP-inhibited 3',5'-cyclic phosphodiesterase A: PDE3A (104484720).
  Guanine <=> GMP. GMP + Diphosphate <=> Guanine + 5-Phospho-alpha-D-ribose 1-diphosphate (R01229, EC 2.4.2.8). Catalysed by hypoxanthine phosphoribosyltransferase: HPRT1 (104484973), 104485477.
  Xanthine <=> Xanthosine 5'-phosphate. Xanthosine 5'-phosphate + Diphosphate <=> Xanthine + 5-Phospho-alpha-D-ribose 1-diphosphate (R02142, EC 2.4.2.8). Catalysed by hypoxanthine phosphoribosyltransferase: HPRT1, 104485477.
  Xanthosine 5'-phosphate <=> Xanthosine. Xanthosine 5'-phosphate + H2O <=> Xanthosine + Orthophosphate (R02719, EC 3.1.3.5). Catalysed by 5'-nucleotidase: NT5M, NT5C, 104483004, NT5C1A, NT5C2, NT5C1B; 5'-nucleotidase: NT5E.
  Xanthosine <=> Xanthine. Xanthosine + Orthophosphate <=> Xanthine + alpha-D-Ribose 1-phosphate (R02297, EC 2.4.2.1). Catalysed by purine-nucleoside phosphorylase: PNP.
  1,7-Dimethylxanthine <=> 5-Acetylamino-6-formylamino-3-methyluracil (R07940, EC 2.3.1.5). Catalysed by arylamine N-acetyltransferase: 104479291, 104479292, 104479293.
  1,7-Dimethylxanthine <=> 1,7-Dimethyluric acid. 1,7-Dimethylxanthine + Oxygen + H2O <=> 1,7-Dimethyluric acid + Hydrogen peroxide (R07977, EC 1.17.3.2). Catalysed by xanthine dehydrogenase/oxidase: XDH.
  Deoxyguanosine <=> dGMP. ATP + Deoxyguanosine <=> ADP + dGMP (R01967, EC 2.7.1.113). Catalysed by deoxycitidine/deoxyadenosine/deoxyguanosine kinase: 104474630, DCK (104486145).
  Deoxyguanosine <=> dGMP. dGMP + H2O <=> Deoxyguanosine + Orthophosphate (R01968, EC 3.1.3.5, 3.1.3.89). Catalysed by 5'-nucleotidase: NT5M, NT5C, 104483004, NT5C1A, NT5C2, NT5C1B; 5'-deoxynucleotidase: HDDC2 (104479276); 5'-nucleotidase: NT5E.
  Deoxyguanosine <=> Guanine. Deoxyguanosine + Orthophosphate <=> Guanine + 2-Deoxy-D-ribose 1-phosphate (R01969, EC 2.4.2.1). Catalysed by purine-nucleoside phosphorylase: PNP.
  Dihydrofolate <=> Folate. Dihydrofolate + NAD+ <=> Folate + NADH + H+ (R02235, EC 1.5.1.3). Catalysed by dihydrofolate reductase: DHFR.
  Folate <=> Tetrahydrofolate. Tetrahydrofolate + 2 NAD+ <=> Folate + 2 NADH + 2 H+ (R00937, EC 1.5.1.3). Catalysed by dihydrofolate reductase: DHFR.
  Tetrahydrofolate <=> 10-Formyltetrahydrofolate. 10-Formyltetrahydrofolate + NADP+ + H2O <=> Tetrahydrofolate + CO2 + NADPH + H+ (R00941, EC 1.5.1.6). Catalysed by formyltetrahydrofolate dehydrogenase: ALDH1L2 (104478177).
  5,10-Methylenetetrahydrofolate <=> 5-Methyltetrahydrofolate. 5-Methyltetrahydrofolate + NADP+ <=> 5,10-Methylenetetrahydrofolate + NADPH + H+ (R01224, EC 1.5.1.53). Catalysed by methylenetetrahydrofolate reductase (NADPH): MTHFR (104479122).
  Tetrahydrofolate <=> Folinic acid. Folinic acid + L-Glutamate <=> Tetrahydrofolate + N-Formyl-L-glutamate (R03189, EC 2.1.2.5). Catalysed by glutamate formiminotransferase / formiminotetrahydrofolate cyclodeaminase: FTCD.
  5,10-Methenyltetrahydrofolate <=> 5-Formiminotetrahydrofolate. 5-Formiminotetrahydrofolate + H+ <=> 5,10-Methenyltetrahydrofolate + Ammonia (R02302, EC 4.3.1.4). Catalysed by glutamate formiminotransferase / formiminotetrahydrofolate cyclodeaminase: FTCD.
  Tetrahydrofolate <=> 10-Formyltetrahydrofolate. L-Methionyl-tRNA + 10-Formyltetrahydrofolate <=> Tetrahydrofolate + N-Formylmethionyl-tRNA (R03940, EC 2.1.2.9). Catalysed by methionyl-tRNA formyltransferase: MTFMT (104481784).
  Tetrahydrofolate <=> 5,10-Methenyltetrahydrofolate. 5'-Phosphoribosylglycinamide + 5,10-Methenyltetrahydrofolate + H2O <=> 5'-Phosphoribosyl-N-formylglycinamide + Tetrahydrofolate (R04326, EC 2.1.2.2). Catalysed by phosphoribosylamine--glycine ligase / phosphoribosylglycinamide formyltransferase / phosphoribosylformylglycinamidine cyclo-ligase: GART, 104479808.
  Folate <=> Tetrahydrofolate. Tetrahydrofolate + 2 NADP+ <=> Folate + 2 NADPH + 2 H+ (R00940, EC 1.5.1.3). Catalysed by dihydrofolate reductase: DHFR.
  Dihydrofolate <=> Folate. Dihydrofolate + NADP+ <=> Folate + NADPH + H+ (R02236, EC 1.5.1.3). Catalysed by dihydrofolate reductase: DHFR.
  L-Methionine <=> 4-Methylthio-2-oxobutanoic acid. L-Methionine + H2O + Oxygen <=> 4-Methylthio-2-oxobutanoic acid + Ammonia + Hydrogen peroxide (R00648, EC 1.4.3.2). Catalysed by L-amino-acid oxidase: IL4I1.
  Methanethiol <=> Hydrogen sulfide. Methanethiol + Oxygen + H2O <=> Hydrogen sulfide + Formaldehyde + Hydrogen peroxide (R01851, EC 1.8.3.4). Catalysed by methanethiol oxidase: 104473482, 104479152, 104480546.
  Thiosulfate <=> Sulfite. Thiosulfate + Cyanide ion <=> Sulfite + Thiocyanate (R01931, EC 2.8.1.1). Catalysed by thiosulfate/3-mercaptopyruvate sulfurtransferase: MPST, TST.
  ADP <=> AMP. ADP + H2O <=> AMP + Orthophosphate (R00122, EC 3.6.1.5). Catalysed by apyrase: 104473615, ENTPD1, 104484463, ENTPD3.
  Adenosine <=> Adenine. Adenosine + Orthophosphate <=> Adenine + alpha-D-Ribose 1-phosphate (R01561, EC 2.4.2.1). Catalysed by purine-nucleoside phosphorylase: PNP; purine-nucleoside/S-methyl-5'-thioadenosine phosphorylase / adenosine deaminase: LACC1.
  AMP <=> Adenine. AMP + Diphosphate <=> Adenine + 5-Phospho-alpha-D-ribose 1-diphosphate (R00190, EC 2.4.2.7). Catalysed by adenine phosphoribosyltransferase: APRT (104486747).
  P1,P4-Bis(5'-adenosyl)tetraphosphate <=> ATP. P1,P4-Bis(5'-adenosyl)tetraphosphate + H2O <=> ATP + AMP (R00184, EC 3.6.1.17). Catalysed by bis(5'-nucleosidyl)-tetraphosphatase: NUDT2 (104473235).
  ATP <=> AMP. ATP + H2O <=> AMP + Diphosphate (R00087, EC 3.6.1.9). Catalysed by ectonucleotide pyrophosphatase/phosphodiesterase family member 1/3: ENPP3, ENPP1.
  ATP <=> 3',5'-Cyclic AMP. ATP <=> 3',5'-Cyclic AMP + Diphosphate (R00089, EC 4.6.1.1). Catalysed by adenylate cyclase 5: ADCY5; adenylate cyclase 7: ADCY7; adenylate cyclase 9: ADCY9.
  3',5'-Cyclic AMP <=> AMP. 3',5'-Cyclic AMP + H2O <=> AMP (R00191, EC 3.1.4.17, 3.1.4.53). Catalysed by cAMP-specific phosphodiesterase 4: PDE4D (104480895), PDE4B (104485269); dual 3',5'-cyclic-AMP and -GMP phosphodiesterase 11: PDE11A; calcium/calmodulin-dependent 3',5'-cyclic nucleotide phosphodiesterase: PDE1A; high affinity cAMP-specific 3',5'-cyclic phosphodiesterase 7: PDE7A (104482598), PDE7B (104485972); high affinity cAMP-specific and IBMX-insensitive 3',5'-cyclic phosphodiesterase 8: PDE8B (104473855), PDE8A (104485265); cAMP and cAMP-inhibited cGMP 3',5'-cyclic phosphodiesterase 10: PDE10A; cGMP-inhibited 3',5'-cyclic phosphodiesterase A: PDE3A.
  dATP <=> dADP. dATP + Pyruvate <=> dADP + Phosphoenolpyruvate (R01138, EC 2.7.1.40). Catalysed by pyruvate kinase: PKM.
  dADP <=> dAMP. ATP + dAMP <=> ADP + dADP (R01547, EC 2.7.4.3). Catalysed by adenylate kinase: AK8, AK1, AK5, AK7, AK2, AK4; adenylate kinase: AK6.
  dAMP <=> Deoxyadenosine. dAMP + H2O <=> Deoxyadenosine + Orthophosphate (R02088, EC 3.1.3.5, 3.1.3.89). Catalysed by 5'-nucleotidase: NT5M, NT5C, 104483004, NT5C1A, NT5C2, NT5C1B; 5'-deoxynucleotidase: HDDC2; 5'-nucleotidase: NT5E.
  Deoxyadenosine <=> Deoxyinosine. Deoxyadenosine + H2O <=> Deoxyinosine + Ammonia (R02556, EC 3.5.4.4). Catalysed by adenosine deaminase: ADA; adenosine deaminase CECR1: ADA2.
  Deoxyadenosine <=> Adenine. Deoxyadenosine + Orthophosphate <=> Adenine + 2-Deoxy-D-ribose 1-phosphate (R02557, EC 2.4.2.1). Catalysed by purine-nucleoside phosphorylase: PNP.
  dAMP <=> Deoxyadenosine. ATP + Deoxyadenosine <=> ADP + dAMP (R02089, EC 2.7.1.76). Catalysed by deoxycitidine/deoxyadenosine/deoxyguanosine kinase: 104474630, DCK.
  Hydrogen sulfide <=> S-Sulfanylglutathione. Hydrogen sulfide + Glutathione + Quinone <=> S-Sulfanylglutathione + Hydroquinone (R11929, EC 1.8.5.8). Catalysed by eukaryotic sulfide quinone oxidoreductase: SQOR (104482207).
  Cob(I)yrinate a,c diamide <=> Adenosyl cobyrinate a,c diamide. Cob(I)yrinate a,c diamide + ATP <=> Adenosyl cobyrinate a,c diamide + Triphosphate (R05220, EC 2.5.1.17). Catalysed by cob(I)alamin adenosyltransferase: MMAB.
  1-(5'-Phosphoribosyl)-5-amino-4-imidazolecarboxamide <=> 5-Amino-4-imidazolecarboxyamide. 1-(5'-Phosphoribosyl)-5-amino-4-imidazolecarboxamide + Diphosphate <=> 5-Amino-4-imidazolecarboxyamide + 5-Phospho-alpha-D-ribose 1-diphosphate (R04378, EC 2.4.2.7). Catalysed by adenine phosphoribosyltransferase: APRT.
  Hypoxanthine <=> Deoxyinosine. Deoxyinosine + Orthophosphate <=> Hypoxanthine + 2-Deoxy-D-ribose 1-phosphate (R02748, EC 2.4.2.1). Catalysed by purine-nucleoside phosphorylase: PNP.
  IMP <=> Hypoxanthine. IMP + Diphosphate <=> Hypoxanthine + 5-Phospho-alpha-D-ribose 1-diphosphate (R01132, EC 2.4.2.8). Catalysed by hypoxanthine phosphoribosyltransferase: HPRT1, 104485477.
  Dimethylallyl diphosphate <=> tRNA containing 6-isopentenyladenosine. Dimethylallyl diphosphate + tRNA adenine <=> Diphosphate + tRNA containing 6-isopentenyladenosine (R01122, EC 2.5.1.75). Catalysed by tRNA dimethylallyltransferase: TRIT1 (104481491).
  (S)-2-Methylbutanoyl-CoA <=> [Dihydrolipoyllysine-residue (2-methylpropanoyl)transferase] S-(2-methylbutanoyl)dihydrolipoyllysine. (S)-2-Methylbutanoyl-CoA + Enzyme N6-(dihydrolipoyl)lysine <=> CoA + [Dihydrolipoyllysine-residue (2-methylpropanoyl)transferase] S-(2-methylbutanoyl)dihydrolipoyllysine (R03174, EC 2.3.1.168). Catalysed by 2-oxoisovalerate dehydrogenase E2 component (dihydrolipoyl transacylase): DBT.
  D-Fructose <=> D-Fructose 6-phosphate. ATP + D-Fructose <=> ADP + D-Fructose 6-phosphate (R00760, EC 2.7.1.1). Catalysed by hexokinase: HK1, HKDC1.
  D-Fructose 1-phosphate <=> Glycerone phosphate. D-Fructose 1-phosphate <=> Glycerone phosphate + D-Glyceraldehyde (R02568, EC 4.1.2.13). Catalysed by fructose-bisphosphate aldolase, class I: ALDOB.
  alpha-D-Glucose <=> beta-D-Glucose (R01602, EC 5.1.3.3). Catalysed by aldose 1-epimerase: GALM.
  beta-D-Glucose <=> beta-D-Glucose 6-phosphate. ATP + beta-D-Glucose <=> ADP + beta-D-Glucose 6-phosphate (R01600, EC 2.7.1.1). Catalysed by hexokinase: HK1, HKDC1.
  beta-D-Glucose <=> beta-D-Glucose 6-phosphate. beta-D-Glucose + ADP <=> beta-D-Glucose 6-phosphate + AMP (R09086, EC 2.7.1.147). Catalysed by ADP-dependent glucokinase: ADPGK.
  alpha-D-Glucose 6-phosphate <=> alpha-D-Glucose. alpha-D-Glucose 6-phosphate + H2O <=> alpha-D-Glucose + Orthophosphate (R01788, EC 3.1.3.9). Catalysed by glucose-6-phosphatase: G6PC2 (104487644).
  (Man)1 (Ser/Thr)1 <=> (GlcNAc)1 (Man)1 (Ser/Thr)1. UDP-N-acetyl-D-glucosamine + G13027 <=> UDP + G13026 (R07619, EC 2.4.1.-). Catalysed by beta-1,2-N-acetylglucosaminyltransferase: POMGNT1 (104479187).
  CTP <=> CMP. CTP + H2O <=> CMP + Diphosphate (R00515, EC 3.6.1.9, 3.6.1.-). Catalysed by ectonucleotide pyrophosphatase/phosphodiesterase family member 1/3: ENPP3, ENPP1; putative bifunctional nucleoside triphosphate pyrophosphatase / methyltransferase: 104474782.
  CMP <=> Cytidine. CMP + H2O <=> Cytidine + Orthophosphate (R00511, EC 3.1.3.5, 3.1.3.91). Catalysed by 5'-nucleotidase: NT5M, NT5C, 104483004, NT5C1A, NT5C2, NT5C1B; 5'-nucleotidase: NT5E; 7-methylguanosine nucleotidase: NT5C3B (104483090), NT5C3A (104486718).
  Malonate <=> Malonyl-CoA. ATP + Malonate + CoA <=> AMP + Diphosphate + Malonyl-CoA (R12300, EC 6.2.1.76, 6.2.1.-). Catalysed by malonyl-CoA/methylmalonyl-CoA synthetase: ACSF3.
  Uracil <=> Pseudouridine 5'-phosphate. Uracil + D-Ribose 5-phosphate <=> Pseudouridine 5'-phosphate + H2O (R01055, EC 4.2.1.70). Catalysed by pseudouridylate synthase / pseudouridine kinase: 104485117.
  CMP <=> Cytidine. ATP + Cytidine <=> ADP + CMP (R00513, EC 2.7.1.48). Catalysed by uridine kinase: UCK1 (104475852), UCK2 (104482871).
  CMP <=> Cytidine. UTP + Cytidine <=> UDP + CMP (R00516). Catalysed by uridine kinase: UCK1, UCK2.
  CMP <=> Cytidine. GTP + Cytidine <=> GDP + CMP (R00517, EC 2.7.1.48). Catalysed by uridine kinase: UCK1, UCK2.
  CMP <=> Cytidine. dATP + Cytidine <=> dADP + CMP (R01548). Catalysed by uridine kinase: UCK1, UCK2.
  CMP <=> Cytidine. dGTP + Cytidine <=> dGDP + CMP (R02091). Catalysed by uridine kinase: UCK1, UCK2.
  CMP <=> Cytidine. dCTP + Cytidine <=> dCDP + CMP (R02371). Catalysed by uridine kinase: UCK1, UCK2.
  CMP <=> Cytidine. dUTP + Cytidine <=> dUDP + CMP (R02372). Catalysed by uridine kinase: UCK1, UCK2.
  CTP <=> CDP. CTP + H2O <=> CDP + Orthophosphate (R00569, EC 3.6.1.5). Catalysed by apyrase: 104473615, ENTPD1, 104484463, ENTPD3.
  CDP <=> CMP. ATP + CMP <=> ADP + CDP (R00512, EC 2.7.4.14). Catalysed by UMP-CMP kinase: CMPK1; UMP-CMP kinase 2, mitochondrial: CMPK2.
  CDP <=> CMP. CDP + H2O <=> CMP + Orthophosphate (R00514, EC 3.6.1.5). Catalysed by apyrase: 104473615, ENTPD1, 104484463, ENTPD3.
  UTP <=> UDP. UTP + H2O <=> UDP + Orthophosphate (R00159, EC 3.6.1.5). Catalysed by apyrase: 104473615, ENTPD1, 104484463, ENTPD3.
  dUDP <=> dUMP. ATP + dUMP <=> ADP + dUDP (R02098, EC 2.7.4.9). Catalysed by dTMP kinase: DTYMK.
  dUMP <=> dCMP. dCMP + H2O <=> dUMP + Ammonia (R01663, EC 3.5.4.12). Catalysed by dCMP deaminase: DCTD (104478997).
  L-Lysine + Biotin <=> Biocytin. Biocytin + H2O <=> Biotin + L-Lysine (R01077, EC 3.5.1.12). Catalysed by biotinidase: BTD (104483065).
  Cadaverine <=> 5-Aminopentanal. Cadaverine + H2O + Oxygen <=> 5-Aminopentanal + Ammonia + Hydrogen peroxide (R06740, EC 1.4.3.21). Catalysed by primary-amine oxidase: AOC3 (104480522), 104484081.
  L-Serine <=> D-Serine (R00589, EC 5.1.1.18). Catalysed by serine racemase: SRR (104480980).
  L-Serine <=> L-Cysteine. L-Serine + Hydrogen sulfide <=> L-Cysteine + H2O (R00891, EC 4.2.1.22). Catalysed by cystathionine beta-synthase: 104483202.
  L-Serine <=> 5,10-Methylenetetrahydromethanopterin. L-Serine + 5,6,7,8-Tetrahydromethanopterin <=> 5,10-Methylenetetrahydromethanopterin + Glycine + H2O (R09099, EC 2.1.2.1). Catalysed by glycine hydroxymethyltransferase: SHMT1.
  Chitin <=> N-Acetyl-D-glucosamine. Chitin + H2O <=> N-Acetyl-D-glucosamine + Chitin (R01206, EC 3.2.1.14). Catalysed by chitinase: CHIA (104485408).
  Chitin <=> Chitobiose. Chitin + H2O <=> Chitobiose + Chitin (R02334, EC 3.2.1.14). Catalysed by chitinase: CHIA.
  Chitobiose <=> N-Acetyl-D-glucosamine. Chitobiose + H2O <=> 2 N-Acetyl-D-glucosamine (R00022, EC 3.2.1.52). Catalysed by hexosaminidase: HEXA, HEXB.
  Uroporphyrinogen I <=> Coproporphyrinogen I. Uroporphyrinogen I <=> Coproporphyrinogen I + 4 CO2 (R04972, EC 4.1.1.37). Catalysed by uroporphyrinogen decarboxylase: UROD.
  Heme <=> Biliverdin. Heme + 3 [Reduced NADPH---hemoprotein reductase] + 3 Oxygen <=> Biliverdin + CO + Fe2+ + 3 [Oxidized NADPH---hemoprotein reductase] + 3 H2O (R00311, EC 1.14.14.18). Catalysed by heme oxygenase 1: HMOX1 (104486030); heme oxygenase 2: HMOX2 (104487334).
  Heme <=> Cytochrome c. Cytochrome c <=> Apocytochrome c + Heme (R02480, EC 4.4.1.17). Catalysed by cytochrome c heme-lyase: HCCS (104474439).
  Heme <=> Heme O. Heme + H2O + trans,trans-Farnesyl diphosphate <=> Heme O + Diphosphate (R07411, EC 2.5.1.141). Catalysed by heme o synthase: COX10 (104485894).
  Heme O <=> Heme A. Heme O + H2O + 2 Acceptor <=> Heme A + 2 Reduced acceptor (R07412, EC 1.17.99.9). Catalysed by heme a synthase: COX15 (104473313).
  L-Proline <=> Hydroxyproline. L-Proline + 2-Oxoglutarate + Oxygen <=> Hydroxyproline + Succinate + CO2 (R01252, EC 1.14.11.2). Catalysed by prolyl 4-hydroxylase: P4HA1 (104474490), P4HA2 (104486828).
  Hydroxyproline <=> L-1-Pyrroline-3-hydroxy-5-carboxylate. Hydroxyproline + NAD+ <=> L-1-Pyrroline-3-hydroxy-5-carboxylate + NADH + H+ (R03291, EC 1.5.1.2). Catalysed by pyrroline-5-carboxylate reductase: PYCR1.
  Hydroxyproline <=> L-1-Pyrroline-3-hydroxy-5-carboxylate. Hydroxyproline + NADP+ <=> L-1-Pyrroline-3-hydroxy-5-carboxylate + NADPH + H+ (R03293, EC 1.5.1.2). Catalysed by pyrroline-5-carboxylate reductase: PYCR1.
  alpha-D-Ribose 1-phosphate <=> D-Ribose 5-phosphate (R01057, EC 5.4.2.2, 5.4.2.7). Catalysed by phosphoglucomutase: PGM1; phosphoglucomutase / phosphopentomutase: PGM2.
  UMP <=> UTP. UTP + H2O <=> UMP + Diphosphate (R00662, EC 3.6.1.9, 3.6.1.-). Catalysed by ectonucleotide pyrophosphatase/phosphodiesterase family member 1/3: ENPP3, ENPP1; putative bifunctional nucleoside triphosphate pyrophosphatase / methyltransferase: 104474782.
  UMP <=> Uridine. UMP + H2O <=> Uridine + Orthophosphate (R00963, EC 3.1.3.5). Catalysed by 5'-nucleotidase: NT5M, NT5C, 104483004, NT5C1A, NT5C2, NT5C1B; 5'-nucleotidase: NT5E.
  UMP <=> Uridine. UTP + Uridine <=> UDP + UMP (R00967). Catalysed by uridine kinase: UCK1, UCK2.
  UMP <=> Uridine. GTP + Uridine <=> GDP + UMP (R00968, EC 2.7.1.48). Catalysed by uridine kinase: UCK1, UCK2.
  UMP <=> Uridine. ITP + Uridine <=> IDP + UMP (R00970). Catalysed by uridine kinase: UCK1, UCK2.
  UMP <=> Uridine. dGTP + Uridine <=> dGDP + UMP (R01880). Catalysed by uridine kinase: UCK1, UCK2.
  UMP <=> Uridine. dTTP + Uridine <=> dTDP + UMP (R02097). Catalysed by uridine kinase: UCK1, UCK2.
  UMP <=> Uridine. dCTP + Uridine <=> dCDP + UMP (R02327). Catalysed by uridine kinase: UCK1, UCK2.
  UMP <=> Uridine. dUTP + Uridine <=> dUDP + UMP (R02332). Catalysed by uridine kinase: UCK1, UCK2.
  Riboflavin <=> FMN. FMN + H2O <=> Riboflavin + Orthophosphate (R00548, EC 3.1.3.2). Catalysed by low molecular weight phosphotyrosine protein phosphatase: ACP1; lysosomal acid phosphatase: ACP2 (104480690).
  FAD <=> FMN. FAD + H2O <=> AMP + FMN (R00160, EC 3.6.1.9). Catalysed by ectonucleotide pyrophosphatase/phosphodiesterase family member 1/3: ENPP3, ENPP1.
  Thiamin diphosphate <=> Thiamin monophosphate. Thiamin diphosphate + H2O <=> Thiamin monophosphate + Orthophosphate (R00615, EC 3.6.1.15). Catalysed by nucleoside-triphosphatase: NTPCR.
  Thiamin diphosphate <=> Thiamin triphosphate. Thiamin diphosphate + ADP <=> Thiamin triphosphate + AMP (R11319, EC 2.7.4.3). Catalysed by adenylate kinase: AK8, AK1, AK5, AK7, AK2, AK4.
  1-Phosphatidyl-D-myo-inositol <=> Inositol 1-phosphate. 1-Phosphatidyl-D-myo-inositol + H2O <=> Inositol 1-phosphate + 1,2-Diacyl-sn-glycerol (R03332, EC 3.1.4.11). Catalysed by phosphatidylinositol phospholipase C, gamma-1: 104477730, PLCG1; phosphatidylinositol phospholipase C, delta: PLCD4, PLCD1; phosphatidylinositol phospholipase C, beta: PLCB4, PLCB2, PLCB1; phosphatidylinositol phospholipase C, gamma-2: PLCG2; phosphatidylinositol phospholipase C, epsilon: PLCE1; phosphatidylinositol phospholipase C, zeta: PLCZ1; phosphatidylinositol phospholipase C, eta: PLCH1, PLCH2.
  Inositol 1-phosphate <=> myo-Inositol. Inositol 1-phosphate + H2O <=> myo-Inositol + Orthophosphate (R01185, EC 3.1.3.25). Catalysed by myo-inositol-1(or 4)-monophosphatase: IMPA1, IMPA2.
  1-Phosphatidyl-D-myo-inositol <=> 1-Phosphatidyl-1D-myo-inositol 3-phosphate. ATP + 1-Phosphatidyl-D-myo-inositol <=> ADP + 1-Phosphatidyl-1D-myo-inositol 3-phosphate (R03362, EC 2.7.1.154). Catalysed by phosphatidylinositol-4-phosphate 3-kinase: PIK3C2A (104485363).

This pathway is Metabolic pathways - Chlamydotis macqueenii (Macqueen's bustard).
KEGG pathway cmac01100
